AGORA2 Escherichia coli KTE50: Thiamine metabolism
Organism: Escherichia coli KTE50
15 reactions and 21 genes.

reaction | equation | compartment | EC | gene rule | PMID
AHMMPS: 4-amino-5-hydroxymethyl-2-methylpyrimidine synthetase | 5-amino-1-(5-phospho-D-ribosyl)imidazole + Water → 4-Amino-5-hydroxymethyl-2-methylpyrimidine + glycolaldehyde + 0.5 O2 + hydrogenphosphate | cytosol | - | A1S9_RS17215 | -
HMPK1: hydroxymethylpyrimidine kinase (ATP) | 4-Amino-5-hydroxymethyl-2-methylpyrimidine + ATP → 4-Amino-2-methyl-5-phosphomethylpyrimidine + ADP + proton | cytosol | 2.7.1.49 | A1S9_RS04200 | -
PMPK: phosphomethylpyrimidine kinase | 4-Amino-2-methyl-5-phosphomethylpyrimidine + ATP → 2-Methyl-4-amino-5-hydroxymethylpyrimidine diphosphate + ADP | cytosol | 2.7.4.7 | 1182657.3.3974_18.peg | -
TMPPP: thiamine-phosphate diphosphorylase | 2-Methyl-4-amino-5-hydroxymethylpyrimidine diphosphate + 4-Methyl-5-(2-phosphoethyl)-thiazole + proton → Diphosphate + Thiamin monophosphate | cytosol | 2.5.1.3 | A1S9_RS17220 | -
THMP: Thiamin Phosphatase | Water + Thiamin monophosphate → hydrogenphosphate + Thiamin | cytosol | 3.1.3.1, 3.1.3.100, 3.1.3.2 | - | -
TMK: thiamine kinase | ATP + Thiamin → ADP + proton + Thiamin monophosphate | cytosol | 2.7.1.89 | A1S9_RS09650 or WP_001116589.1 | -
TMPK: thiamine-phosphate kinase | ATP + Thiamin monophosphate → ADP + Thiamine diphosphate | cytosol | 2.7.4.16 | A1S9_RS13095 or WP_000742109.1 | -
TMPPP_1: Thiamine-phosphate diphosphorylase | 2-Methyl-4-amino-5-hydroxymethylpyrimidine diphosphate + 4-Methyl-5-[2-(phosphonooxy)ethyl]-1,3-thiazole-2-carboxylate + 2 proton ⇌ Carbon dioxide + Diphosphate + Thiamin monophosphate | cytosol | - | 1182657.3.1188_5.peg | -
TMN: thiaminase | Water + Thiamin → 4-Amino-5-hydroxymethyl-2-methylpyrimidine + 4-Methyl-5-(2-hydroxyethyl)-thiazole + proton | cytosol | 3.5.99.2 | A1S9_RS11635 or WP_001237072.1 | -
HETZK: hydroxyethylthiazole kinase | 4-Methyl-5-(2-hydroxyethyl)-thiazole + ATP → 4-Methyl-5-(2-phosphoethyl)-thiazole + ADP + proton | cytosol | 2.7.1.50 | A1S9_RS04195 or WP_001587196.1 | -
AMPMS2: 4-amino-2-methyl-5-phosphomethylpyrimidine synthetase | 5-amino-1-(5-phospho-D-ribosyl)imidazole + Water + Nicotinamide adenine dinucleotide → 4-Amino-2-methyl-5-phosphomethylpyrimidine + 2 Formate + 3 proton + Nicotinamide adenine dinucleotide - reduced | cytosol | - | - | -
AMPMS3: 4-amino-2-methyl-5-phosphomethylpyrimidine synthetase | 5-amino-1-(5-phospho-D-ribosyl)imidazole + S-Adenosyl-L-methionine → 4-Amino-2-methyl-5-phosphomethylpyrimidine + carbon monoxide + 5-Deoxyadenosine + Formate + 2 proton + L-methionine | cytosol | - | 1182657.3.1189_16.peg | -
THII: tRNA uracil 4-sulfurtransferase | Adenylyl-[ThiS protein] + S-sulfanylcysteine-[IscS protein] + Nicotinamide adenine dinucleotide phosphate - reduced ⇌ AMP + HS-[IscS protein] + Nicotinamide adenine dinucleotide phosphate + Thiocarboxy-[ThiS protein] | cytosol | - | 1182657.3.2086_15.peg | -
DXYTST: Thiazole synthase | 1-deoxy-D-xylulose 5-phosphate + Iminoglycine + Thiocarboxy-[ThiS protein] ⇌ 2-[(2R,5Z)-2-Carboxy-4-methylthiazol-5(2H)-ylidene]ethyl phosphate + 2 Water + proton + [ThiS protein] | cytosol | - | 1182657.3.1185.peg | -
THZPSN: thiazole phosphate synthesis | ATP + L-cysteine + 1-deoxy-D-xylulose 5-phosphate + L-tyrosine → 4-Hydroxy-benzyl alcohol + 4-Methyl-5-(2-phosphoethyl)-thiazole + L-alanine + AMP + Carbon dioxide + Water + proton + Diphosphate | cytosol | - | A1S9_RS17235 and unknown gene and WP_000144587.1 and (WP_001166230.1 or A1S9_RS17230) and unknown gene and A1S9_RS17225 | -

Genes: A1S9_RS17215, 1182657.3.1189_16.peg, 1182657.3.1185.peg, A1S9_RS04195, WP_001587196.1, A1S9_RS04200, 1182657.3.3974_18.peg, 1182657.3.2086_15.peg, A1S9_RS17235, WP_000144587.1, WP_001166230.1, A1S9_RS17230, A1S9_RS17225, A1S9_RS09650, WP_001116589.1, A1S9_RS11635, WP_001237072.1, A1S9_RS13095, WP_000742109.1, A1S9_RS17220, 1182657.3.1188_5.peg